1031746.3 (emmamglass/PATHGENN): Glycolysis / Gluconeogenesis
Organism: Campylobacter hyointestinalis subsp. hyointestinalis LMG 9260
19 reactions and 22 genes.
The model file names no subsystems; reactions are grouped by the subsystem or pathway that their identifiers have in BiGG, VMH, KEGG or MetaCyc, so a group may be only a fragment of its pathway.
Identifiers like ncl:C5F47_06625 are KEGG genes, often of other species, which seem to stand in for this genome's matching genes.

reaction | equation | compartment | EC | gene rule | PMID
ALCOHOL-DEHYDROG-RXN | Ethanol + NAD <=> Acetaldehyde + NADH + H+ | cytosol | 1.1.1.1, 1.1.1.71 | ncl:C5F47_06625 or rue:DT065_14120 | -
Phosphoglucomutase | Glucose-1-phosphate <=> D-glucose-6-phosphate | cytosol | 5.4.2.2, 5.4.2.5 | chyo:CHH_0405 or stur:STURON_00823 | -
Glucose-6-Phosphate Isomerase | D-glucose-6-phosphate <=> beta-D-Glucose 6-phosphate | cytosol | 5.1.3.15, 5.3.1.9 | chyo:CHH_0382 or bcw:Q7M_741 | -
Glucose-6-Phosphate Isomerase | beta-D-Glucose 6-phosphate <=> D-fructose-6-phosphate | cytosol | 5.3.1.9 | chyo:CHH_0382 or bcw:Q7M_741 | -
D-fructose 1,6-diphosphatase | 1,6-di-O-phosphonato-beta-D-fructofuranose + H2O <=> 6-O-phosphonato-beta-D-fructofuranose + Phosphate | cytosol | 3.1.3.11 | chyo:CHH_0722 | -
RXN-6182 | 6-O-phosphonato-alpha-D-glucopyranose <=> 6-O-phosphonato-beta-D-fructofuranose | cytosol | 5.3.1.9 | chyo:CHH_0382 or bcw:Q7M_741 | -
3-PGK | ATP + 3-Phosphoglycerate <=> ADP + 1,3-Bisphospho-D-glycerate | cytosol | 2.7.2.3 | chyo:CHH_0331 | -
3-phosphoglyceraldehyde dehydrogenase | Glyceraldehyde3-phosphate + NAD + Phosphate <=> 1,3-Bisphospho-D-glycerate + NADH + H+ | cytosol | 1.2.1.12, 1.2.1.59 | chyo:CHH_0330 | -
2-Phospho-D-glycerate 2,3-phosphomutase | 3-Phosphoglycerate <=> 2-Phospho-D-glycerate | cytosol | 5.4.2.1, 5.4.2.11, 5.4.2.12 | chyo:CHH_1370 | -
14-3-2-protein | 2-Phospho-D-glycerate <=> H2O + Phosphoenolpyruvate | cytosol | 4.2.1.11 | chyo:CHH_0188 | -
Gtp:Oxaloacetate Carboxy-Lyase (Adding Gtp;Phosphoenolpyruvate-Forming) | Oxaloacetate + GTP <=> CO2 + GDP + Phosphoenolpyruvate | cytosol | 4.1.1.32 | tbz:BK011_03200 | -
ATP:pyruvate 2-O-phosphotransferase | ADP + Phosphoenolpyruvate + H+ <=> ATP + Pyruvate | cytosol | 2.7.1.40 | chyo:CHH_1138 | -
pyruvate dehydrogenase E1 component alpha subunit | Pyruvate + TPP + H+ => CO2 + 2-Hydroxyethyl-ThPP | cytosol | 1.2.4.1, 2.2.1.6, 4.1.1.1 | chyo:CHH_0752 or chyo:CHH_0751 | -
pyruvate synthase | CoA + Pyruvate + 2 Oxidizedferredoxin <=> CO2 + Acetyl-CoA + H+ + 2 Reducedferredoxin | cytosol | 1.2.7.-, 1.2.7.1 | chyo:CHH_0925 or chyo:CHH_1418 or chyo:CHH_0924 | -
DIHYDLIPACETRANS-RXN | Dihydrolipoamide + Acetyl-CoA <=> S-Acetyldihydrolipoamide + CoA | cytosol | 2.3.1.12 | vmo:VMUT_1161 | -
ATP:oxaloacetate carboxy-lyase (transphosphorylating) | ATP + Oxaloacetate <=> ADP + CO2 + Phosphoenolpyruvate | cytosol | 4.1.1.49 | chyo:CHH_1310 | -
Itp:Oxaloacetate Carboxy-Lyase (Adding Itp; Phosphoenolpyruvate-Forming) | Oxaloacetate + ITP => IDP + CO2 + Phosphoenolpyruvate | cytosol | 4.1.1.32 | tbz:BK011_03200 | -
1,6-Diphosphofructose aldolase | 1,6-di-O-phosphonato-beta-D-fructofuranose <=> Glycerone-phosphate + Glyceraldehyde3-phosphate | cytosol | 4.1.2.13 | chyo:CHH_1184 | -
Triosephosphate Isomerase | Glyceraldehyde3-phosphate <=> Glycerone-phosphate | cytosol | 5.3.1.1 | chyo:CHH_0332 | -